The Consensus Genome-Scale Metabolic Model of Yeast (hongzhonglu/digital_cell_course): Transport [vm, gm]
Organism: Saccharomyces cerevisiae S288C
8 reactions.

reaction | equation | compartment | EC | gene rule | PMID
r_3941: 1-phosphatidyl-1D-myo-inositol 3-phosphate (1-16:0, 2-16:1) transport, vacuolar membrane-Golgi membrane | 1-phosphatidyl-1D-myo-inositol 3-phosphate (1-16:0, 2-16:1) [vacuolar membrane] <=> 1-phosphatidyl-1D-myo-inositol 3-phosphate (1-16:0, 2-16:1) [Golgi membrane] | several | - | - | -
r_3942: 1-phosphatidyl-1D-myo-inositol 3-phosphate (1-16:1, 2-16:1) transport, vacuolar membrane-Golgi membrane | 1-phosphatidyl-1D-myo-inositol 3-phosphate (1-16:1, 2-16:1) [vacuolar membrane] <=> 1-phosphatidyl-1D-myo-inositol 3-phosphate (1-16:1, 2-16:1) [Golgi membrane] | several | - | - | -
r_3943: 1-phosphatidyl-1D-myo-inositol 3-phosphate (1-18:0, 2-16:1) transport, vacuolar membrane-Golgi membrane | 1-phosphatidyl-1D-myo-inositol 3-phosphate (1-18:0, 2-16:1) [vacuolar membrane] <=> 1-phosphatidyl-1D-myo-inositol 3-phosphate (1-18:0, 2-16:1) [Golgi membrane] | several | - | - | -
r_3944: 1-phosphatidyl-1D-myo-inositol 3-phosphate (1-18:1, 2-16:1) transport, vacuolar membrane-Golgi membrane | 1-phosphatidyl-1D-myo-inositol 3-phosphate (1-18:1, 2-16:1) [vacuolar membrane] <=> 1-phosphatidyl-1D-myo-inositol 3-phosphate (1-18:1, 2-16:1) [Golgi membrane] | several | - | - | -
r_3945: 1-phosphatidyl-1D-myo-inositol 3-phosphate (1-16:0, 2-18:1) transport, vacuolar membrane-Golgi membrane | 1-phosphatidyl-1D-myo-inositol 3-phosphate (1-16:0, 2-18:1) [vacuolar membrane] <=> 1-phosphatidyl-1D-myo-inositol 3-phosphate (1-16:0, 2-18:1) [Golgi membrane] | several | - | - | -
r_3946: 1-phosphatidyl-1D-myo-inositol 3-phosphate (1-16:1, 2-18:1) transport, vacuolar membrane-Golgi membrane | 1-phosphatidyl-1D-myo-inositol 3-phosphate (1-16:1, 2-18:1) [vacuolar membrane] <=> 1-phosphatidyl-1D-myo-inositol 3-phosphate (1-16:1, 2-18:1) [Golgi membrane] | several | - | - | -
r_3947: 1-phosphatidyl-1D-myo-inositol 3-phosphate (1-18:0, 2-18:1) transport, vacuolar membrane-Golgi membrane | 1-phosphatidyl-1D-myo-inositol 3-phosphate (1-18:0, 2-18:1) [vacuolar membrane] <=> 1-phosphatidyl-1D-myo-inositol 3-phosphate (1-18:0, 2-18:1) [Golgi membrane] | several | - | - | -
r_3948: 1-phosphatidyl-1D-myo-inositol 3-phosphate (1-18:1, 2-18:1) transport, vacuolar membrane-Golgi membrane | 1-phosphatidyl-1D-myo-inositol 3-phosphate (1-18:1, 2-18:1) [vacuolar membrane] <=> 1-phosphatidyl-1D-myo-inositol 3-phosphate (1-18:1, 2-18:1) [Golgi membrane] | several | - | - | -